# Cardiolipin Biosynthesis CL(i-14:0/i-14:0/i-15:0/a-25:0)[rac] (SMP0505569)

Organism: Mus musculus
Category: Metabolite Pathway / Metabolic

## Summary
Cardiolipin (CL) is an important component of the inner mitochondrial membrane where it constitutes about 20% of the total lipid composition. It is essential for the optimal function of numerous enzymes that are involved in mitochondrial energy metabolism (Wikipedia). Cardiolipin biosynthesis occurs mainly in the mitochondria, but there also exists an alternative synthesis route for CDP-diacylglycerol that takes place in the endoplasmic reticulum. This second route may supplement this pathway. All membrane-localized enzymes are coloured dark green in the image. First, dihydroxyacetone phosphate (or glycerone phosphate) from glycolysis is used by the cytosolic enzyme glycerol-3-phosphate dehydrogenase [NAD(+)] to synthesize sn-glycerol 3-phosphate. Second, the mitochondrial outer membrane enzyme glycerol-3-phosphate acyltransferase esterifies an acyl-group to the sn-1 position of sn-glycerol 3-phosphate to form 1-acyl-sn-glycerol 3-phosphate (lysophosphatidic acid or LPA). Third, the enzyme 1-acyl-sn-glycerol-3-phosphate acyltransferase converts LPA into phosphatidic acid (PA or 1,2-diacyl-sn-glycerol 3-phosphate) by esterifying an acyl-group to the sn-2 position of the glycerol backbone. PA is then transferred to the inner mitochondrial membrane to continue cardiolipin synthesis. Fourth, magnesium-dependent phosphatidate cytidylyltransferase catalyzes the conversion of PA into CDP-diacylglycerol. Fifth, CDP-diacylglycerol--glycerol-3-phosphate 3-phosphatidyltransferase synthesizes phosphatidylglycerophosphate (PGP). Sixth, phosphatidylglycerophosphatase and protein-tyrosine phosphatase dephosphorylates PGP to form phosphatidylglycerol (PG). Last, cardiolipin synthase catalyzes the synthesis of cardiolipin by transferring a phosphatidyl group from a second CDP-diacylglycerol to PG. It requires a divalent metal cation cofactor.

## References
PMID 3027100, PMID 3755721, PMID 3015943, PMID 1721057, PMID 16682971, PMID 16141072